# Biosynthesis of cofactors - Chlamydia trachomatis L2b/Ams4
KEGG pathway ctls01240
Organism: Chlamydia trachomatis L2b/Ams4 (Prokaryotes > Bacteria > Chlamydiota > Chlamydia)
Projected from a reference pathway through KEGG orthologs, so not all of it need apply to this organism.
Class: Pathway map

[Heme biosynthesis, plants and bacteria, glutamate => heme (module M00121, complete in this genome)]
(1) L-Glutamate => L-Glutamyl-tRNA(Glu). tRNA(Glu) + L-Glutamate + ATP <=> L-Glutamyl-tRNA(Glu) + Diphosphate + AMP (R05578, EC 6.1.1.17). Catalysed by glutamyl-tRNA synthetase: L2BAMS4_00465.
(2) L-Glutamyl-tRNA(Glu) => (S)-4-Amino-5-oxopentanoate. L-Glutamyl-tRNA(Glu) + NADPH + H+ <=> (S)-4-Amino-5-oxopentanoate + tRNA(Glu) + NADP+ (R04109, EC 1.2.1.70). Catalysed by glutamyl-tRNA reductase: L2BAMS4_00697.
(3) (S)-4-Amino-5-oxopentanoate => 5-Aminolevulinate. 5-Aminolevulinate <=> (S)-4-Amino-5-oxopentanoate (R02272, EC 5.4.3.8). Catalysed by glutamate-1-semialdehyde 2,1-aminomutase: L2BAMS4_00214.
(4) 5-Aminolevulinate => Porphobilinogen. 2 5-Aminolevulinate <=> Porphobilinogen + 2 H2O (R00036, EC 4.2.1.24). Catalysed by porphobilinogen synthase: L2BAMS4_00665.
(5) Porphobilinogen => Hydroxymethylbilane. 4 Porphobilinogen + H2O <=> Hydroxymethylbilane + 4 Ammonia (R00084, EC 2.5.1.61). Catalysed by hydroxymethylbilane synthase: L2BAMS4_00305.
(6) Hydroxymethylbilane => Uroporphyrinogen III. Hydroxymethylbilane <=> Uroporphyrinogen III + H2O (R03165, EC 4.2.1.75). Catalysed by uroporphyrinogen-III synthase: L2BAMS4_00452.
(7) Uroporphyrinogen III => Coproporphyrinogen III. Uroporphyrinogen III <=> Coproporphyrinogen III + 4 CO2 (R03197, EC 4.1.1.37). Catalysed by uroporphyrinogen decarboxylase: L2BAMS4_00791.
(8) Coproporphyrinogen III => Protoporphyrinogen IX. Coproporphyrinogen III + 2 S-Adenosyl-L-methionine <=> Protoporphyrinogen IX + 2 CO2 + 2 L-Methionine + 2 5'-Deoxyadenosine (R06895, EC 1.3.98.3). Catalysed by oxygen-independent coproporphyrinogen III oxidase: L2BAMS4_00790.
(9) Protoporphyrinogen IX => Protoporphyrin. Protoporphyrinogen IX + 3 Oxygen <=> Protoporphyrin + 3 Hydrogen peroxide (R03222, EC 1.3.3.4). Catalysed by protoporphyrinogen/coproporphyrinogen III oxidase: L2BAMS4_00789.
(10) Protoporphyrin => Heme. Protoporphyrin + Fe2+ <=> Heme + 2 H+ (R00310, EC 4.98.1.1). Catalysed by protoporphyrin/coproporphyrin ferrochelatase: L2BAMS4_00510.

[Tetrahydrofolate biosynthesis, mediated by ribA and trpF, GTP => THF (module M00840, complete in this genome)]
(1) GTP => 2,5-Diamino-6-(5-phospho-D-ribosylamino)pyrimidin-4(3H)-one. GTP + 4 H2O <=> Formate + 2,5-Diamino-6-(5-phospho-D-ribosylamino)pyrimidin-4(3H)-one + 2 Orthophosphate (R00425, EC 3.5.4.25). Catalysed by 3,4-dihydroxy 2-butanone 4-phosphate synthase / GTP cyclohydrolase II: L2BAMS4_00771.
(2) 2,5-Diamino-6-(5-phospho-D-ribosylamino)pyrimidin-4(3H)-one => Dihydroneopterin phosphate. 2,5-Diamino-6-(5-phospho-D-ribosylamino)pyrimidin-4(3H)-one <=> Dihydroneopterin phosphate + H2O (R11072, EC 4.2.1.160). Catalysed by 2,5-diamino-6-(5-phospho-D-ribosylamino)pyrimidin-4(3H)-one isomerase/dehydratase: L2BAMS4_00337.
(3) Dihydroneopterin phosphate => 7,8-Dihydroneopterin. Reaction R04621. No gene is listed for this step.
(4) 7,8-Dihydroneopterin => 6-(Hydroxymethyl)-7,8-dihydropterin. 7,8-Dihydroneopterin <=> Glycolaldehyde + 6-(Hydroxymethyl)-7,8-dihydropterin (R03504, EC 4.1.2.25). Catalysed by 7,8-dihydroneopterin aldolase/epimerase/oxygenase: L2BAMS4_00645.
(5) 6-(Hydroxymethyl)-7,8-dihydropterin => 6-Hydroxymethyl-7,8-dihydropterin diphosphate. ATP + 6-(Hydroxymethyl)-7,8-dihydropterin <=> AMP + 6-Hydroxymethyl-7,8-dihydropterin diphosphate (R03503, EC 2.7.6.3). Catalysed by 2-amino-4-hydroxy-6-hydroxymethyldihydropteridine diphosphokinase / dihydropteroate synthase: L2BAMS4_00644.
(6) From the product of step 4: 6-(Hydroxymethyl)-7,8-dihydropterin => Dihydropteroate. 6-(Hydroxymethyl)-7,8-dihydropterin + 4-Aminobenzoate <=> Dihydropteroate + H2O (R03066, EC 2.5.1.15). Catalysed by 2-amino-4-hydroxy-6-hydroxymethyldihydropteridine diphosphokinase / dihydropteroate synthase: L2BAMS4_00644.
(7) From the product of step 5: 6-Hydroxymethyl-7,8-dihydropterin diphosphate => Dihydropteroate. 6-Hydroxymethyl-7,8-dihydropterin diphosphate + 4-Aminobenzoate <=> Diphosphate + Dihydropteroate (R03067, EC 2.5.1.15). Catalysed by 2-amino-4-hydroxy-6-hydroxymethyldihydropteridine diphosphokinase / dihydropteroate synthase: L2BAMS4_00644.
(8) Dihydropteroate => Dihydrofolate. ATP + Dihydropteroate + L-Glutamate <=> ADP + Orthophosphate + Dihydrofolate (R02237, EC 6.3.2.12, 6.3.2.17). Catalysed by dihydrofolate synthase / folylpolyglutamate synthase: L2BAMS4_00642.
(9) Dihydrofolate <=> Tetrahydrofolate. Tetrahydrofolate + NAD+ <=> Dihydrofolate + NADH + H+ (R00936, EC 1.5.1.3). Catalysed by dihydrofolate reductase: L2BAMS4_00643. Alternatively: Tetrahydrofolate + NADP+ <=> Dihydrofolate + NADPH + H+ (R00939, EC 1.5.1.3). Catalysed by dihydrofolate reductase: L2BAMS4_00643.

[Pyrimidine ribonucleotide biosynthesis, UMP => UDP/UTP,CDP/CTP (module M00052, complete in this genome)]
(1) UMP <=> UDP. ATP + UMP <=> ADP + UDP (R00158, EC 2.7.4.22). Catalysed by uridylate kinase: L2BAMS4_00716.
(2) UDP <=> UTP. ATP + UDP <=> ADP + UTP (R00156, EC 2.7.4.6). Catalysed by nucleoside-diphosphate kinase: L2BAMS4_00526.
(3) UTP => CTP. ATP + UTP + Ammonia <=> ADP + Orthophosphate + CTP (R00571, EC 6.3.4.2). Catalysed by CTP synthase: L2BAMS4_00185. Alternatively: ATP + UTP + L-Glutamine + H2O <=> ADP + Orthophosphate + CTP + L-Glutamate (R00573, EC 6.3.4.2). Catalysed by CTP synthase: L2BAMS4_00185.
(4) CTP <=> CDP. ATP + CDP <=> ADP + CTP (R00570, EC 2.7.4.6). Catalysed by nucleoside-diphosphate kinase: L2BAMS4_00526.

[Riboflavin biosynthesis, plants and bacteria, GTP => riboflavin/FMN/FAD (module M00125, partly present)]
(1) GTP => 2,5-Diamino-6-(5-phospho-D-ribosylamino)pyrimidin-4(3H)-one. Reaction R00425 (L2BAMS4_00771), as in step 1 of module M00840.
(2) 2,5-Diamino-6-(5-phospho-D-ribosylamino)pyrimidin-4(3H)-one => 5-Amino-6-(5'-phosphoribosylamino)uracil. 2,5-Diamino-6-(5-phospho-D-ribosylamino)pyrimidin-4(3H)-one + H2O <=> 5-Amino-6-(5'-phosphoribosylamino)uracil + Ammonia (R03459, EC 3.5.4.26). Catalysed by diaminohydroxyphosphoribosylaminopyrimidine deaminase / 5-amino-6-(5-phosphoribosylamino)uracil reductase: L2BAMS4_00770.
(3) 5-Amino-6-(5'-phosphoribosylamino)uracil => 5-Amino-6-(5'-phospho-D-ribitylamino)uracil. 5-Amino-6-(5'-phospho-D-ribitylamino)uracil + NADP+ <=> 5-Amino-6-(5'-phosphoribosylamino)uracil + NADPH + H+ (R03458, EC 1.1.1.193). Catalysed by diaminohydroxyphosphoribosylaminopyrimidine deaminase / 5-amino-6-(5-phosphoribosylamino)uracil reductase: L2BAMS4_00770.
(4) 5-Amino-6-(5'-phospho-D-ribitylamino)uracil => 5-Amino-6-(1-D-ribitylamino)uracil. Reaction R07280. No gene is listed for this step.
(5) New starting compound: D-Ribulose 5-phosphate => L-3,4-Dihydroxybutan-2-one 4-phosphate. D-Ribulose 5-phosphate <=> L-3,4-Dihydroxybutan-2-one 4-phosphate + Formate (R07281, EC 4.1.99.12). Catalysed by 3,4-dihydroxy 2-butanone 4-phosphate synthase / GTP cyclohydrolase II: L2BAMS4_00771.
(6) 5-Amino-6-(1-D-ribitylamino)uracil + L-3,4-Dihydroxybutan-2-one 4-phosphate => 6,7-Dimethyl-8-(D-ribityl)lumazine. 5-Amino-6-(1-D-ribitylamino)uracil + L-3,4-Dihydroxybutan-2-one 4-phosphate <=> 6,7-Dimethyl-8-(D-ribityl)lumazine + 2 H2O + Orthophosphate (R04457, EC 2.5.1.78). Catalysed by 6,7-dimethyl-8-ribityllumazine synthase: L2BAMS4_00772.
(7) 6,7-Dimethyl-8-(D-ribityl)lumazine => Riboflavin. 2 6,7-Dimethyl-8-(D-ribityl)lumazine <=> Riboflavin + 5-Amino-6-(1-D-ribitylamino)uracil (R00066, EC 2.5.1.9). Catalysed by riboflavin synthase: L2BAMS4_00420.
(8) Riboflavin => FMN. ATP + Riboflavin <=> ADP + FMN (R00549, EC 2.7.1.26). Catalysed by riboflavin kinase / FMN adenylyltransferase: L2BAMS4_00094.
(9) FMN => FAD. ATP + FMN <=> Diphosphate + FAD (R00161, EC 2.7.7.2). Catalysed by riboflavin kinase / FMN adenylyltransferase: L2BAMS4_00094.

[Pimeloyl-ACP biosynthesis, BioC-BioH pathway, malonyl-ACP => pimeloyl-ACP (module M00572, partly present)]
(1) Malonyl-[acyl-carrier protein] => Malonyl-[acp] methyl ester. Reaction R09543. No gene is listed for this step.
(2) Malonyl-[acp] methyl ester => 3-Ketoglutaryl-[acp] methyl ester. Malonyl-[acp] methyl ester + Malonyl-[acyl-carrier protein] <=> 3-Ketoglutaryl-[acp] methyl ester + CO2 + Acyl-carrier protein (R10115, EC 2.3.1.179). Catalysed by 3-oxoacyl-[acyl-carrier-protein] synthase II: L2BAMS4_00818.
(3) 3-Ketoglutaryl-[acp] methyl ester => 3-Hydroxyglutaryl-[acp] methyl ester. 3-Ketoglutaryl-[acp] methyl ester + NADPH + H+ <=> 3-Hydroxyglutaryl-[acp] methyl ester + NADP+ (R10116, EC 1.1.1.100). Catalysed by 3-oxoacyl-[acyl-carrier protein] reductase: L2BAMS4_00243.
(4) 3-Hydroxyglutaryl-[acp] methyl ester => Enoylglutaryl-[acp] methyl ester. 3-Hydroxyglutaryl-[acp] methyl ester <=> Enoylglutaryl-[acp] methyl ester + H2O (R10117, EC 4.2.1.59). Catalysed by 3-hydroxyacyl-[acyl-carrier-protein] dehydratase: L2BAMS4_00559.
(5) Enoylglutaryl-[acp] methyl ester => Glutaryl-[acp] methyl ester. Enoylglutaryl-[acp] methyl ester + NADPH + H+ <=> Glutaryl-[acp] methyl ester + NADP+ (R10118, EC 1.3.1.10). Catalysed by enoyl-[acyl-carrier protein] reductase I: L2BAMS4_00105.
(6) Glutaryl-[acp] methyl ester => 3-Ketopimeloyl-[acp] methyl ester. Glutaryl-[acp] methyl ester + Malonyl-[acyl-carrier protein] <=> 3-Ketopimeloyl-[acp] methyl ester + CO2 + Acyl-carrier protein (R10119, EC 2.3.1.179). Catalysed by 3-oxoacyl-[acyl-carrier-protein] synthase II: L2BAMS4_00818.
(7) 3-Ketopimeloyl-[acp] methyl ester => 3-Hydroxypimeloyl-[acp] methyl ester. 3-Ketopimeloyl-[acp] methyl ester + NADPH + H+ <=> 3-Hydroxypimeloyl-[acp] methyl ester + NADP+ (R10120, EC 1.1.1.100). Catalysed by 3-oxoacyl-[acyl-carrier protein] reductase: L2BAMS4_00243.
(8) 3-Hydroxypimeloyl-[acp] methyl ester => Enoylpimeloyl-[acp] methyl ester. 3-Hydroxypimeloyl-[acp] methyl ester <=> Enoylpimeloyl-[acp] methyl ester + H2O (R10121, EC 4.2.1.59). Catalysed by 3-hydroxyacyl-[acyl-carrier-protein] dehydratase: L2BAMS4_00559.
(9) Enoylpimeloyl-[acp] methyl ester => Pimeloyl-[acyl-carrier protein] methyl ester. Enoylpimeloyl-[acp] methyl ester + NADPH + H+ <=> Pimeloyl-[acyl-carrier protein] methyl ester + NADP+ (R10122, EC 1.3.1.10). Catalysed by enoyl-[acyl-carrier protein] reductase I: L2BAMS4_00105.
(10) Pimeloyl-[acyl-carrier protein] methyl ester => Pimeloyl-[acyl-carrier protein]. Reaction R09725. No gene is listed for this step.

[Heme biosynthesis, bacteria, glutamyl-tRNA => coproporphyrin III => heme (module M00926, partly present)]
(1) L-Glutamyl-tRNA(Glu) => (S)-4-Amino-5-oxopentanoate. Reaction R04109 (L2BAMS4_00697), as in step 2 of module M00121.
(2) (S)-4-Amino-5-oxopentanoate => 5-Aminolevulinate. Reaction R02272 (L2BAMS4_00214), as in step 3 of module M00121.
(3) 5-Aminolevulinate => Porphobilinogen. Reaction R00036 (L2BAMS4_00665), as in step 4 of module M00121.
(4) Porphobilinogen => Hydroxymethylbilane. Reaction R00084 (L2BAMS4_00305), as in step 5 of module M00121.
(5) Hydroxymethylbilane => Uroporphyrinogen III. Reaction R03165 (L2BAMS4_00452), as in step 6 of module M00121.
(6) Uroporphyrinogen III => Coproporphyrinogen III. Reaction R03197 (L2BAMS4_00791), as in step 7 of module M00121.
(7) Coproporphyrinogen III => Coproporphyrin III. Coproporphyrinogen III + 3 Oxygen <=> Coproporphyrin III + 3 Hydrogen peroxide (R04178, EC 1.3.3.15). Catalysed by protoporphyrinogen/coproporphyrinogen III oxidase: L2BAMS4_00789.
(8) Coproporphyrin III => Fe-coproporphyrin III. Fe-coproporphyrin III + 2 H+ <=> Coproporphyrin III + Fe2+ (R11329, EC 4.99.1.9). Catalysed by protoporphyrin/coproporphyrin ferrochelatase: L2BAMS4_00510.
(9) Fe-coproporphyrin III => Heme. Reaction R11522. No gene is listed for this step.

[C1-unit interconversion, prokaryotes (module M00140, partly present)]
(1) Tetrahydrofolate => 5,10-Methylenetetrahydrofolate. 5,10-Methylenetetrahydrofolate + Glycine + H2O <=> Tetrahydrofolate + L-Serine (R00945, EC 2.1.2.1). Catalysed by glycine hydroxymethyltransferase: L2BAMS4_00451.
(2) 5,10-Methylenetetrahydrofolate <=> 5,10-Methenyltetrahydrofolate. 5,10-Methylenetetrahydrofolate + NADP+ <=> 5,10-Methenyltetrahydrofolate + NADPH (R01220, EC 1.5.1.5). Catalysed by methylenetetrahydrofolate dehydrogenase (NADP+) / methenyltetrahydrofolate cyclohydrolase: L2BAMS4_00081.
(3) 5,10-Methenyltetrahydrofolate <=> 10-Formyltetrahydrofolate. 5,10-Methenyltetrahydrofolate + H2O <=> 10-Formyltetrahydrofolate + H+ (R01655, EC 3.5.4.9). Catalysed by methylenetetrahydrofolate dehydrogenase (NADP+) / methenyltetrahydrofolate cyclohydrolase: L2BAMS4_00081.
(4) 10-Formyltetrahydrofolate => Tetrahydrofolate. Reaction R00943. No gene is listed for this step.

[Adenine ribonucleotide biosynthesis, IMP => ADP,ATP (module M00049, partly present)]
(1) IMP => N6-(1,2-Dicarboxyethyl)-AMP. Reaction R01135. No gene is listed for this step.
(2) N6-(1,2-Dicarboxyethyl)-AMP => AMP. Reaction R01083. No gene is listed for this step.
(3) AMP => ADP. ATP + AMP <=> 2 ADP (R00127, EC 2.7.4.3). Catalysed by adenylate kinase: L2BAMS4_00130.
(4) ADP => ATP. ATP + NDP <=> ADP + Nucleoside triphosphate (R00331, EC 2.7.4.6). Catalysed by nucleoside-diphosphate kinase: L2BAMS4_00526.

[Lipoic acid biosynthesis, plants and bacteria, octanoyl-ACP => dihydrolipoyl-E2/H (module M00881, partly present)]
(1) Octanoyl-[acp] => [Lipoyl-carrier protein E2]-N6-octanoyl-L-lysine. Reaction R12427. No gene is listed for this step.
(2) [Lipoyl-carrier protein E2]-N6-octanoyl-L-lysine => Enzyme N6-(dihydrolipoyl)lysine. [Lipoyl-carrier protein E2]-N6-octanoyl-L-lysine + [Fe-S] cluster scaffold protein carrying a [4Fe-4S]2+ cluster + 2 S-Adenosyl-L-methionine + 2 Reduced [2Fe-2S] ferredoxin + 8 H+ <=> Enzyme N6-(dihydrolipoyl)lysine + [Fe-S] cluster scaffold protein + 2 Hydrogen sulfide + 4 Fe2+ + 2 L-Methionine + 2 5'-Deoxyadenosine + 2 Oxidized [2Fe-2S] ferredoxin (R12423, EC 2.8.1.8). Catalysed by lipoyl synthase: L2BAMS4_00586.
(3) From the substrate of step 1: Octanoyl-[acp] => [Glycine cleavage system H]-N6-octanoyl-L-lysine. Reaction R12428. No gene is listed for this step.
(4) [Glycine cleavage system H]-N6-octanoyl-L-lysine => Dihydrolipoylprotein. [Glycine cleavage system H]-N6-octanoyl-L-lysine + [Fe-S] cluster scaffold protein carrying a [4Fe-4S]2+ cluster + 2 S-Adenosyl-L-methionine + 2 Reduced [2Fe-2S] ferredoxin + 8 H+ <=> Dihydrolipoylprotein + [Fe-S] cluster scaffold protein + 2 Hydrogen sulfide + 4 Fe2+ + 2 L-Methionine + 2 5'-Deoxyadenosine + 2 Oxidized [2Fe-2S] ferredoxin (R12424, EC 2.8.1.8). Catalysed by lipoyl synthase: L2BAMS4_00586.

[Further reactions]
  Demethylmenaquinol => Menaquinol. Demethylmenaquinol + S-Adenosyl-L-methionine <=> Menaquinol + S-Adenosyl-L-homocysteine (R09736, EC 2.1.1.163). Catalysed by demethylmenaquinone methyltransferase / 2-methoxy-6-polyprenyl-1,4-benzoquinol methylase: L2BAMS4_00447.
  4-Hydroxybenzoate + all-trans-Polyprenyl diphosphate => 4-Hydroxy-3-polyprenylbenzoate. all-trans-Polyprenyl diphosphate + 4-Hydroxybenzoate <=> 4-Hydroxy-3-polyprenylbenzoate + Diphosphate (R05000, EC 2.5.1.39). Catalysed by 4-hydroxybenzoate polyprenyltransferase: L2BAMS4_00223.
  4-Hydroxy-3-polyprenylbenzoate => 2-Polyprenylphenol. 2-Polyprenylphenol + CO2 <=> 4-Hydroxy-3-polyprenylbenzoate (R04985, EC 4.1.1.98). Catalysed by flavin prenyltransferase: L2BAMS4_00224.
  2-Methoxy-6-all-trans-polyprenyl-1,4-benzoquinol => 5-Methoxy-2-methyl-3-(all-trans-polyprenyl)benzene-1,4-diol. S-Adenosyl-L-methionine + 2-Methoxy-6-all-trans-polyprenyl-1,4-benzoquinol <=> S-Adenosyl-L-homocysteine + 5-Methoxy-2-methyl-3-(all-trans-polyprenyl)benzene-1,4-diol (R09737, EC 2.1.1.201). Catalysed by demethylmenaquinone methyltransferase / 2-methoxy-6-polyprenyl-1,4-benzoquinol methylase: L2BAMS4_00447.
  Pimeloyl-[acyl-carrier protein] => 8-Amino-7-oxononanoate. Pimeloyl-[acyl-carrier protein] + L-Alanine <=> 8-Amino-7-oxononanoate + Acyl-carrier protein + CO2 (R10124, EC 2.3.1.47). Catalysed by 8-amino-7-oxononanoate synthase: L2BAMS4_00825.
  Pimeloyl-CoA => 8-Amino-7-oxononanoate. Pimeloyl-CoA + L-Alanine <=> 8-Amino-7-oxononanoate + CoA + CO2 (R03210, EC 2.3.1.47). Catalysed by 8-amino-7-oxononanoate synthase: L2BAMS4_00825.
  3-[(1-Carboxyvinyl)oxy]benzoate => 6-Amino-6-deoxyfutalosine. S-Adenosyl-L-methionine + 3-[(1-Carboxyvinyl)oxy]benzoate + H2O <=> 6-Amino-6-deoxyfutalosine + L-Methionine + HCO3- (R10667, EC 2.5.1.120). Catalysed by aminodeoxyfutalosine synthase: L2BAMS4_00445.
  Dehypoxanthine futalosine => Cyclic dehypoxanthine futalosine. Dehypoxanthine futalosine + S-Adenosyl-L-methionine <=> Cyclic dehypoxanthine futalosine + 5'-Deoxyadenosine + L-Methionine (R08588, EC 1.21.98.1). Catalysed by cyclic dehypoxanthinyl futalosine synthase: L2BAMS4_00815.
  Dephospho-CoA => CoA. ATP + Dephospho-CoA <=> ADP + CoA (R00130, EC 2.7.1.24). Catalysed by dephospho-CoA kinase: L2BAMS4_00517.
  Dihydrofolate <=> Folate. Dihydrofolate + NAD+ <=> Folate + NADH + H+ (R02235, EC 1.5.1.3). Catalysed by dihydrofolate reductase: L2BAMS4_00643.
  Folate => Tetrahydrofolate. Tetrahydrofolate + 2 NAD+ <=> Folate + 2 NADH + 2 H+ (R00937, EC 1.5.1.3). Catalysed by dihydrofolate reductase: L2BAMS4_00643.
  Tetrahydrofolate <=> THF-L-glutamate. ATP + Tetrahydrofolate + L-Glutamate <=> ADP + Orthophosphate + THF-L-glutamate (R00942, EC 6.3.2.17). Catalysed by dihydrofolate synthase / folylpolyglutamate synthase: L2BAMS4_00642.
  Folate => Tetrahydrofolate. Tetrahydrofolate + 2 NADP+ <=> Folate + 2 NADPH + 2 H+ (R00940, EC 1.5.1.3). Catalysed by dihydrofolate reductase: L2BAMS4_00643.
  Dihydrofolate <=> Folate. Dihydrofolate + NADP+ <=> Folate + NADPH + H+ (R02236, EC 1.5.1.3). Catalysed by dihydrofolate reductase: L2BAMS4_00643.
  Enzyme N6-(dihydrolipoyl)lysine <=> Enzyme N6-(lipoyl)lysine. Enzyme N6-(dihydrolipoyl)lysine + NAD+ <=> Enzyme N6-(lipoyl)lysine + NADH + H+ (R07618, EC 1.8.1.4). Catalysed by dihydrolipoyl dehydrogenase: L2BAMS4_00585.
  L-Cysteine => [Enzyme]-S-sulfanylcysteine. [Enzyme]-cysteine + L-Cysteine <=> [Enzyme]-S-sulfanylcysteine + L-Alanine (R07460, EC 2.8.1.7). Catalysed by cysteine desulfurase: L2BAMS4_00264, L2BAMS4_00761.
  Octanoic acid => [Lipoyl-carrier protein E2]-N6-octanoyl-L-lysine. ATP + Octanoic acid + Lipoyl-carrier protein E2 <=> [Lipoyl-carrier protein E2]-N6-octanoyl-L-lysine + AMP + Diphosphate (R12429, EC 6.3.1.20). Catalysed by lipoate---protein ligase: L2BAMS4_00291, L2BAMS4_00525.
  7,8-Dihydrobiopterin => Tetrahydrobiopterin. Tetrahydrobiopterin + NADP+ <=> 7,8-Dihydrobiopterin + NADPH + H+ (R11765, EC 1.5.1.3). Catalysed by dihydrofolate reductase: L2BAMS4_00643.
  THF-polyglutamate <=> THF-polyglutamate. ATP + THF-polyglutamate(n) + L-Glutamate <=> ADP + Orthophosphate + THF-polyglutamate(n+1) (R04241, EC 6.3.2.17). Catalysed by dihydrofolate synthase / folylpolyglutamate synthase: L2BAMS4_00642.

[Modules complete in this genome]
  Pyrimidine ribonucleotide biosynthesis, UMP => UDP/UTP,CDP/CTP (M00052)
  Heme biosynthesis, plants and bacteria, glutamate => heme (M00121)
  Tetrahydrofolate biosynthesis, mediated by ribA and trpF, GTP => THF (M00840)
